Biotin metabolism in Escherichia coli EC1870
Subsystem of AGORA2 Escherichia coli EC1870, a genome-scale metabolic model of Escherichia coli EC1870, version 2.01. It holds 19 reactions and 13 genes.

1. 8-amino-7-oxononanoate synthase, EC 2.3.1.47
   L-alanine + H+ + Pimeloyl-CoA <-> 8-Amino-7-oxononanoate + CO2 + CoA  (cytosol)

2. adenosylmethionine-8-amino-7-oxononanoate transaminase, EC 2.6.1.62
   8-Amino-7-oxononanoate + S-Adenosyl-L-methionine <-> S-Adenosyl-4-methylthio-2-oxobutanoate + 7,8-Diaminononanoate  (cytosol)
   Genes: 1005554.3.786.peg

3. dethiobiotin synthase, EC 6.3.3.3
   ATP + CO2 + 7,8-Diaminononanoate -> ADP + Dethiobiotin + 3 H+ + phosphate  (cytosol)
   Genes: 1005554.3.1961.peg or 1005554.3.790.peg

4. Biotin synthase, EC 2.8.1.6
   S-Adenosyl-L-methionine + Dethiobiotin + Sulfur -> Biotin + 5-Deoxyadenosine + H+ + L-methionine  (cytosol)
   Genes: 1005554.3.787.peg

5. Biotin-amide amidohydrolase
   Biotin amide + H2O <-> Biotin + Ammonium  (cytosol)
   Genes: WP_001301638.1 or BE41_RS25580

6. Biotin sulfoxide reductase, EC 1.-.-.-
   d-biotin d-sulfoxide + H+ + NADH -> Biotin + H2O + NAD+  (cytosol)
   Genes: WP_000185340.1 or BE41_RS23040

7. Biotin sulfoxide reductase, EC 1.-.-.-
   d-biotin d-sulfoxide + H+ + NADPH -> Biotin + H2O + NADP+  (cytosol)
   Genes: WP_000185340.1 or BE41_RS23040

8. biotin-carboxyl-carrier-protein:carbon-dioxide ligase (ADP-forming)
   Holocarboxylase (biotin covalent bound to Lys residue of apoC) + ATP + Bicarbonate -> ADP + Carboxybiotin-carboxyl-carrier protein + H+ + phosphate  (cytosol)
   Genes: (unknown gene and BE41_RS21360 and BE41_RS25650 and BE41_RS21365) or WP_000815575.1

9. Biotinidase (Biotin), EC 3.5.1.12
   Biocytin + H2O -> Biotin + L-lysine  (cytosol)
   Genes: WP_001301638.1 or BE41_RS25580

10. Malonyl-CoA methyltransferase BioC, EC 2.1.1.197
   S-Adenosyl-L-methionine + Malonyl-CoA -> S-Adenosyl-L-homocysteine + Malonyl-CoA methyl ester  (cytosol)

11. Malonyl-CoA condensation catalyzed by FabH
   H+ + Malonyl-[acyl-carrier protein] + Malonyl-CoA methyl ester -> 3-ketoglutaryl-ACP methyl ester + CO2 + CoA  (cytosol)

12. 3-ketoacyl-ACP-reductase (FabG)
   3-ketoglutaryl-ACP methyl ester + H+ + NADPH -> 3-hydroxyglutaryl-ACP methyl ester + NADP+  (cytosol)

13. 3-hydroxyacyl-ACP-dehydratase (FabZ)
   3-hydroxyglutaryl-ACP methyl ester -> Enoylglutaryl-ACP methyl ester + H2O  (cytosol)

14. Enoyl-ACP-reductase (FabI)
   Enoylglutaryl-ACP methyl ester + H+ + NADPH -> Glutaryl-ACP methyl ester + NADP+  (cytosol)

15. Glutaryl-ACP condensation catalyzed by FabB or FabF
   Glutaryl-ACP methyl ester + H+ + Malonyl-[acyl-carrier protein] -> 3-ketopimeloyl-ACP methyl ester + acyl carrier protein + CO2  (cytosol)

16. 3-ketoacyl-ACP-reductase (FabG)
   3-ketopimeloyl-ACP methyl ester + H+ + NADPH -> 3-hydroxypimeloyl-ACP methyl ester + NADP+  (cytosol)

17. 3-hydroxyacyl-ACP-dehydratase (FabZ)
   3-hydroxypimeloyl-ACP methyl ester -> Enoylpimeloyl-ACP methyl ester + H2O  (cytosol)

18. Enoyl-ACP-reductase (FabI)
   Enoylpimeloyl-ACP methyl ester + H+ + NADPH -> NADP+ + Pimeloyl-ACP methyl ester  (cytosol)

19. Cleavage of ester from pimeloyl-ACP methyl ester (BioH), EC 3.1.1.85
   H2O + Pimeloyl-ACP methyl ester -> H+ + methanol + Pimeloyl-ACP  (cytosol)
   Genes: 1005554.3.4097_4.peg

Genes: 1005554.3.786.peg, WP_001301638.1, BE41_RS25580, WP_000185340.1, BE41_RS23040, BE41_RS21360, BE41_RS25650, BE41_RS21365, WP_000815575.1, 1005554.3.787.peg, 1005554.3.1961.peg, 1005554.3.790.peg, 1005554.3.4097_4.peg